KBase model GCF_000093085.1: Lysine degradation
Organism: [Bacillus] selenitireducens MLS10
4 reactions and 6 genes.
The model file names no subsystems; reactions are grouped by the subsystem or pathway that their identifiers have in BiGG, VMH, KEGG or MetaCyc, so a group may be only a fragment of its pathway.

1. L-lysine carboxy-lyase (cadaverine-forming), EC 4.1.1.18
   L-Lysine + H+ → CO2 + Cadaverine  (cytosol)
   Genes: BSEL_RS08290

2. 6-Amino-2-oxohexanoate cyclation
   2-Oxo-6-aminocaproate → H2O + H+ + delta1-Piperideine-2-carboxylate  (cytosol)

3. L-Lysine 2,3-aminomutase, EC 5.4.3.2
   L-Lysine ⇌ L-beta-Lysine  (cytosol)
   Genes: BSEL_RS07755

4. Butanoyl-CoA:(acceptor) 2,3-oxidoreductase, EC 1.3.1.44, 1.3.8.1
   NADH + H+ + Crotonyl-CoA → NAD + Butyryl-CoA  (cytosol)
   Genes: BSEL_RS16130 and BSEL_RS16125 and BSEL_RS13645 and BSEL_RS05880

Genes: BSEL_RS08290, BSEL_RS07755, BSEL_RS16130, BSEL_RS16125, BSEL_RS13645, BSEL_RS05880